Cardiolipin Biosynthesis CL(a-13:0/i-20:0/i-18:0/i-24:0)[rac] (PW555207)

Organism: Mus musculus
Category: Metabolic
Propagated by homology from PW498975

Summary:
Cardiolipin (CL) is an important component of the inner mitochondrial membrane where it constitutes about 20% of the total lipid composition. It is essential for the optimal function of numerous enzymes that are involved in mitochondrial energy metabolism (Wikipedia). Cardiolipin biosynthesis occurs mainly in the mitochondria, but there also exists an alternative synthesis route for CDP-diacylglycerol that takes place in the endoplasmic reticulum. This second route may supplement this pathway. All membrane-localized enzymes are coloured dark green in the image. First, dihydroxyacetone phosphate (or glycerone phosphate) from glycolysis is used by the cytosolic enzyme glycerol-3-phosphate dehydrogenase [NAD(+)] to synthesize sn-glycerol 3-phosphate. Second, the mitochondrial outer membrane enzyme glycerol-3-phosphate acyltransferase esterifies an acyl-group to the sn-1 position of sn-glycerol 3-phosphate to form 1-acyl-sn-glycerol 3-phosphate (lysophosphatidic acid or LPA). Third, the enzyme 1-acyl-sn-glycerol-3-phosphate acyltransferase converts LPA into phosphatidic acid (PA or 1,2-diacyl-sn-glycerol 3-phosphate) by esterifying an acyl-group to the sn-2 position of the glycerol backbone. PA is then transferred to the inner mitochondrial membrane to continue cardiolipin synthesis. Fourth, magnesium-dependent phosphatidate cytidylyltransferase catalyzes the conversion of PA into CDP-diacylglycerol. Fifth, CDP-diacylglycerol--glycerol-3-phosphate 3-phosphatidyltransferase synthesizes phosphatidylglycerophosphate (PGP). Sixth, phosphatidylglycerophosphatase and protein-tyrosine phosphatase dephosphorylates PGP to form phosphatidylglycerol (PG). Last, cardiolipin synthase catalyzes the synthesis of cardiolipin by transferring a phosphatidyl group from a second CDP-diacylglycerol to PG. It requires a divalent metal cation cofactor.

Reactions among these elements:
1. Dihydroxyacetone phosphate + NADH => Glycerol 3-phosphate + NAD; catalyst: Glycerol-3-phosphate dehydrogenase [NAD(+)], cytoplasmic (Gpd1)
2. Anteisotridecanoyl-CoA + Glycerol 3-phosphate => Coenzyme A + LysoPA(a-13:0/0:0); catalyst: Glycerol-3-phosphate acyltransferase
3. LysoPA(a-13:0/0:0) + Isoeicosanoyl-CoA => PA(a-13:0/i-20:0) + Coenzyme A; catalyst: 1-Acyl-sn-glycerol-3-phosphate acyltransferase epsilon
4. Cytidine triphosphate + PA(a-13:0/i-20:0) => Pyrophosphate + CDP-DG(a-13:0/i-20:0); catalyst: Phosphatidate cytidylyltransferase 2
5. CDP-DG(a-13:0/i-20:0) + Glycerol 3-phosphate => PGP(a-13:0/i-20:0) + Cytidine monophosphate; catalyst: CDP-diacylglycerol--glycerol-3-phosphate 3-phosphatidyltransferase, mitochondrial

Proteins:
Glycerol-3-phosphate dehydrogenase [NAD(+)], cytoplasmic (Gpd1, P13707); Glycerol-3-phosphate dehydrogenase [NAD(+)], cytoplasmic (Gpd1, Q5DTS5); 1-Acyl-sn-glycerol-3-phosphate acyltransferase epsilon (Agpat5, Q9D1E8); 1-acyl-sn-glycerol-3-phosphate acyltransferase epsilon (Agpat5, Q8CGN6); Phosphatidate cytidylyltransferase 2 (Cds2, Q99L43); Phosphatidate cytidylyltransferase 2 (Cds2, Q6NSU1); CDP-diacylglycerol--glycerol-3-phosphate 3-phosphatidyltransferase, mitochondrial (Pgs1, Q8BHF7); CDP-diacylglycerol--glycerol-3-phosphate 3-phosphatidyltransferase, mitochondrial (Pgs1, Q8R4R7); Phosphatidylglycerophosphatase and protein-tyrosine phosphatase 1 (Ptpmt1, Q66GT5); Phosphatidylglycerophosphatase and protein-tyrosine phosphatase 1 (Ptpmt1, Q9D622); Glycerol-3-phosphate acyltransferase; Cardiolipin synthase

Genes in the diagram:
Gpam, Crls1

Metabolites:
Anteisotridecanoyl-CoA; CDP-DG(a-13:0/i-20:0); CDP-DG(i-18:0/i-24:0); Coenzyme A; Cytidine monophosphate; Cytidine triphosphate; Dihydroxyacetone phosphate; Glycerol 3-phosphate; Hydrogen Ion; Isoeicosanoyl-CoA; LysoPA(a-13:0/0:0); NAD; NADH; PA(a-13:0/i-20:0); PG(16:0/16:0); PGP(a-13:0/i-20:0); Phosphate; Pyrophosphate; Water